Pathway: Pantothenate and CoA biosynthesis - Shewanella baltica OS223
KEGG pathway sbp00770
Organism: Shewanella baltica OS223 (Prokaryotes > Bacteria > other Gammaproteobacteria > Shewanella)
Derived from the reference map by orthology, which does not show that the pathway is active here.
Class: Metabolism > Metabolism of cofactors and vitamins

Coenzyme A biosynthesis, pantothenate => CoA (module M00120, complete in this genome)
Step 1: Pantothenate => D-4'-Phosphopantothenate. ATP + Pantothenate <=> ADP + D-4'-Phosphopantothenate (R03018, EC 2.7.1.33). Catalysed by type I pantothenate kinase: Sbal223_4071.
Step 2: D-4'-Phosphopantothenate => (R)-4'-Phosphopantothenoyl-L-cysteine. CTP + D-4'-Phosphopantothenate + L-Cysteine <=> CMP + Diphosphate + (R)-4'-Phosphopantothenoyl-L-cysteine (R04231, EC 6.3.2.5). Catalysed by phosphopantothenoylcysteine decarboxylase / phosphopantothenate---cysteine ligase: Sbal223_0401.
Step 3: (R)-4'-Phosphopantothenoyl-L-cysteine => Pantetheine 4'-phosphate. (R)-4'-Phosphopantothenoyl-L-cysteine <=> Pantetheine 4'-phosphate + CO2 (R03269, EC 4.1.1.36). Catalysed by phosphopantothenoylcysteine decarboxylase / phosphopantothenate---cysteine ligase: Sbal223_0401.
Step 4: Pantetheine 4'-phosphate <=> Dephospho-CoA. ATP + Pantetheine 4'-phosphate <=> Diphosphate + Dephospho-CoA (R03035, EC 2.7.7.3). Catalysed by pantetheine-phosphate adenylyltransferase: Sbal223_4276.
Step 5: Dephospho-CoA => CoA. ATP + Dephospho-CoA <=> ADP + CoA (R00130, EC 2.7.1.24). Catalysed by dephospho-CoA kinase: Sbal223_3870.

Pantothenate biosynthesis, valine/L-aspartate => pantothenate (module M00119, partly present)
Step 1: L-Valine <=> 3-Methyl-2-oxobutanoic acid. L-Valine + 2-Oxoglutarate <=> 3-Methyl-2-oxobutanoic acid + L-Glutamate (R01214, EC 2.6.1.42). Catalysed by branched-chain amino acid aminotransferase: Sbal223_3951.
Step 2: 3-Methyl-2-oxobutanoic acid => 2-Dehydropantoate. 5,10-Methylenetetrahydrofolate + 3-Methyl-2-oxobutanoic acid + H2O <=> Tetrahydrofolate + 2-Dehydropantoate (R01226, EC 2.1.2.11). Catalysed by 3-methyl-2-oxobutanoate hydroxymethyltransferase: Sbal223_0868, Sbal223_1501.
Step 3: 2-Dehydropantoate <=> (R)-Pantoate. (R)-Pantoate + NADP+ <=> 2-Dehydropantoate + NADPH + H+ (R02472, EC 1.1.1.169). Catalysed by 2-dehydropantoate 2-reductase: Sbal223_3535.
Step 4: New starting compound: L-Aspartate => beta-Alanine. L-Aspartate <=> beta-Alanine + CO2 (R00489, EC 4.1.1.11). Catalysed by aspartate 1-decarboxylase: Sbal223_2774.
Step 5: (R)-Pantoate + beta-Alanine => Pantothenate. ATP + (R)-Pantoate + beta-Alanine <=> AMP + Diphosphate + Pantothenate (R02473, EC 6.3.2.1). Catalysed by pantoate--beta-alanine ligase: Sbal223_0867.

Further reactions
Pantetheine 4'-phosphate <=> Dephospho-CoA. Dephospho-CoA + H2O <=> Pantetheine 4'-phosphate + AMP (R03036, EC 3.6.1.9). Catalysed by nucleoside triphosphate diphosphatase: Sbal223_1235.
CoA + Apo-[acyl-carrier protein] => Acyl-carrier protein + Adenosine 3',5'-bisphosphate. CoA + Apo-[acyl-carrier protein] <=> Adenosine 3',5'-bisphosphate + Acyl-carrier protein (R01625, EC 2.7.8.7, 2.7.8.-). Catalysed by holo-[acyl-carrier protein] synthase: Sbal223_3108; 4'-phosphopantetheinyl transferase: Sbal223_2927.
Acyl-carrier protein => Pantetheine 4'-phosphate + Apo-[acyl-carrier protein]. Acyl-carrier protein + H2O <=> Pantetheine 4'-phosphate + Apo-[acyl-carrier protein] (R01623, EC 3.1.4.14). Catalysed by acyl carrier protein phosphodiesterase: Sbal223_1567.
Pyruvate => (S)-2-Acetolactate. (S)-2-Acetolactate + CO2 <=> 2 Pyruvate (R00226, EC 2.2.1.6). Catalysed by acetolactate synthase I/II/III large subunit: Sbal223_1404, Sbal223_3934, Sbal223_1973; acetolactate synthase I/III small subunit: Sbal223_1972; acetolactate synthase II small subunit: Sbal223_3933.
(S)-2-Acetolactate => (R)-2,3-Dihydroxy-3-methylbutanoate. (R)-2,3-Dihydroxy-3-methylbutanoate + NADP+ <=> (S)-2-Acetolactate + NADPH + H+ (R04439, EC 1.1.1.86). Catalysed by ketol-acid reductoisomerase: Sbal223_3935.
(R)-2,3-Dihydroxy-3-methylbutanoate => 3-Methyl-2-oxobutanoic acid. (R)-2,3-Dihydroxy-3-methylbutanoate <=> 3-Methyl-2-oxobutanoic acid + H2O (R04441, EC 4.2.1.9). Catalysed by dihydroxy-acid dehydratase: Sbal223_3932.
Pantetheine => Pantetheine 4'-phosphate. ATP + Pantetheine <=> ADP + Pantetheine 4'-phosphate (R02971, EC 2.7.1.33). Catalysed by type I pantothenate kinase: Sbal223_4071.
N-((R)-Pantothenoyl)-L-cysteine => (R)-4'-Phosphopantothenoyl-L-cysteine. ATP + N-((R)-Pantothenoyl)-L-cysteine <=> ADP + (R)-4'-Phosphopantothenoyl-L-cysteine (R04391, EC 2.7.1.33). Catalysed by type I pantothenate kinase: Sbal223_4071.

Modules complete in this genome
Valine/isoleucine biosynthesis, pyruvate => valine / 2-oxobutanoate => isoleucine (M00019)
Coenzyme A biosynthesis, pantothenate => CoA (M00120)
